Pathway: Metabolic pathways - Sulfitobacter sp. DSM 110093 (part 2 of 2)
KEGG pathway sulm01100
Organism: Sulfitobacter sp. DSM 110093 (Prokaryotes > Bacteria > Alphaproteobacteria > Rhodobacterales)
Genes are placed on KEGG's reference pathway by orthology. The organism may not use every step.
Only part of this genome's gene assignments is listed here.

## Further reactions
  L-Glutamine <=> Carbamoyl phosphate. 2 ATP + L-Glutamine + HCO3- + H2O <=> 2 ADP + Orthophosphate + L-Glutamate + Carbamoyl phosphate (R00575, EC 6.3.5.5). Catalysed by carbamoyl-phosphate synthase large subunit: carB (DSM110093_00785).
  Orotate + 5-Phospho-alpha-D-ribose 1-diphosphate <=> Orotidine 5'-phosphate. Orotidine 5'-phosphate + Diphosphate <=> Orotate + 5-Phospho-alpha-D-ribose 1-diphosphate (R01870, EC 2.4.2.10). Catalysed by orotate phosphoribosyltransferase: pyrE (DSM110093_01787).
  Urocanate <=> 4-Imidazolone-5-propanoate. 4-Imidazolone-5-propanoate <=> Urocanate + H2O (R02914, EC 4.2.1.49). Catalysed by urocanate hydratase: hutU (DSM110093_02302).
  L-Threonine <=> 2-Oxobutanoate. L-Threonine <=> 2-Oxobutanoate + Ammonia (R00996, EC 4.3.1.19). Catalysed by threonine dehydratase: ilvA (DSM110093_00056), thadh (DSM110093_02290).
  dTMP <=> dTDP. ATP + dTMP <=> ADP + dTDP (R02094, EC 2.7.4.9). Catalysed by dTMP kinase: tmk (DSM110093_01976).
  alpha-D-Glucosamine 1-phosphate <=> N-Acetyl-alpha-D-glucosamine 1-phosphate. Acetyl-CoA + alpha-D-Glucosamine 1-phosphate <=> CoA + N-Acetyl-alpha-D-glucosamine 1-phosphate (R05332, EC 2.3.1.157). Catalysed by bifunctional UDP-N-acetylglucosamine pyrophosphorylase / glucosamine-1-phosphate N-acetyltransferase: glmU (DSM110093_01202).
  N-Acetyl-alpha-D-glucosamine 1-phosphate <=> UDP-N-acetyl-alpha-D-glucosamine. UTP + N-Acetyl-alpha-D-glucosamine 1-phosphate <=> Diphosphate + UDP-N-acetyl-alpha-D-glucosamine (R00416, EC 2.7.7.23). Catalysed by bifunctional UDP-N-acetylglucosamine pyrophosphorylase / glucosamine-1-phosphate N-acetyltransferase: glmU.
  UDP-N-acetyl-alpha-D-glucosamine <=> UDP-N-acetyl-3-(1-carboxyvinyl)-D-glucosamine. Phosphoenolpyruvate + UDP-N-acetyl-alpha-D-glucosamine <=> UDP-N-acetyl-3-(1-carboxyvinyl)-D-glucosamine + Orthophosphate (R00660, EC 2.5.1.7). Catalysed by UDP-N-acetylglucosamine 1-carboxyvinyltransferase: murA (DSM110093_02855).
  Chorismate <=> Anthranilate. Chorismate + Ammonia <=> Anthranilate + Pyruvate + H2O (R00985, EC 4.1.3.27). Catalysed by anthranilate synthase component I: trpE (DSM110093_01752).
  Chorismate <=> Anthranilate. Chorismate + L-Glutamine <=> Anthranilate + Pyruvate + L-Glutamate (R00986, EC 4.1.3.27). Catalysed by anthranilate synthase component I: trpE.
  L-Tyrosine <=> 3-(4-Hydroxyphenyl)pyruvate. L-Tyrosine + 2-Oxoglutarate <=> 3-(4-Hydroxyphenyl)pyruvate + L-Glutamate (R00734, EC 2.6.1.9). Catalysed by histidinol-phosphate aminotransferase: hisC_1, hisC_2.
  3-Oxopropanoate <=> Acetyl-CoA. 3-Oxopropanoate + CoA + NAD+ <=> Acetyl-CoA + CO2 + NADH + H+ (R00705, EC 1.2.1.18, 1.2.1.27). Catalysed by malonate-semialdehyde dehydrogenase (acetylating) / methylmalonate-semialdehyde dehydrogenase: bauC (DSM110093_01820).
  3-Oxopropanoate <=> Acetyl-CoA. 3-Oxopropanoate + CoA + NADP+ <=> Acetyl-CoA + CO2 + NADPH + H+ (R00706, EC 1.2.1.18). Catalysed by malonate-semialdehyde dehydrogenase (acetylating) / methylmalonate-semialdehyde dehydrogenase: bauC.
  Acetyl-CoA + Malonyl-[acyl-carrier protein] <=> Acetoacetyl-[acp]. Acetyl-CoA + Malonyl-[acyl-carrier protein] <=> Acetoacetyl-[acp] + CoA + CO2 (R10707, EC 2.3.1.180). Catalysed by 3-oxoacyl-[acyl-carrier-protein] synthase III: fabH (DSM110093_01569).
  Acetoacetate <=> (R)-3-Hydroxybutanoate. (R)-3-Hydroxybutanoate + NAD+ <=> Acetoacetate + NADH + H+ (R01361, EC 1.1.1.30). Catalysed by 3-hydroxybutyrate dehydrogenase: bdhA_1 (DSM110093_01458).
  GTP <=> (8S)-3',8-Cyclo-7,8-dihydroguanosine 5'-triphosphate. GTP + S-Adenosyl-L-methionine + Reduced acceptor <=> (8S)-3',8-Cyclo-7,8-dihydroguanosine 5'-triphosphate + 5'-Deoxyadenosine + L-Methionine + Acceptor (R09394, EC 4.1.99.22). Catalysed by GTP 3',8-cyclase: moaA (DSM110093_01198).
  Molybdopterin <=> Adenylated molybdopterin. ATP + Molybdopterin <=> Diphosphate + Adenylated molybdopterin (R09726, EC 2.7.7.75). Catalysed by molybdopterin adenylyltransferase: moaB (DSM110093_00695).
  N,N-Dimethylglycine <=> Sarcosine. N,N-Dimethylglycine + Tetrahydrofolate + Electron-transferring flavoprotein <=> Sarcosine + 5,10-Methylenetetrahydrofolate + Reduced electron-transferring flavoprotein (R01565, EC 1.5.8.4). Catalysed by dimethylglycine dehydrogenase: abo_1 (DSM110093_00299), abo_4 (DSM110093_02803).
  Sarcosine <=> Glycine. Sarcosine + H2O + Oxygen <=> Glycine + Formaldehyde + Hydrogen peroxide (R00610, EC 1.5.3.1). Catalysed by sarcosine oxidase, subunit delta: soxD_1 (DSM110093_02045).
  Sarcosine <=> Glycine. Sarcosine + Tetrahydrofolate + Oxygen <=> Glycine + 5,10-Methylenetetrahydrofolate + Hydrogen peroxide (R12967, EC 1.5.3.24). Catalysed by sarcosine oxidase, subunit delta: soxD_1.
  L-Serine <=> Pyruvate. L-Serine <=> Pyruvate + Ammonia (R00220, EC 4.3.1.19). Catalysed by threonine dehydratase: ilvA, thadh.
  IMP <=> N6-(1,2-Dicarboxyethyl)-AMP. GTP + IMP + L-Aspartate <=> GDP + Orthophosphate + N6-(1,2-Dicarboxyethyl)-AMP (R01135, EC 6.3.4.4). Catalysed by adenylosuccinate synthase: purA (DSM110093_01048).
  Xanthosine 5'-phosphate <=> GMP. ATP + Xanthosine 5'-phosphate + Ammonia <=> AMP + Diphosphate + GMP (R01230, EC 6.3.5.2). Catalysed by GMP synthase (glutamine-hydrolysing): guaA_2 (DSM110093_01420).
  Xanthosine 5'-phosphate <=> GMP. ATP + Xanthosine 5'-phosphate + L-Glutamine + H2O <=> AMP + Diphosphate + GMP + L-Glutamate (R01231, EC 6.3.5.2). Catalysed by GMP synthase (glutamine-hydrolysing): guaA_2.
  UTP <=> CTP. ATP + UTP + Ammonia <=> ADP + Orthophosphate + CTP (R00571, EC 6.3.4.2). Catalysed by CTP synthase: pyrG (DSM110093_01043).
  UTP <=> CTP. ATP + UTP + L-Glutamine + H2O <=> ADP + Orthophosphate + CTP + L-Glutamate (R00573, EC 6.3.4.2). Catalysed by CTP synthase: pyrG.
  1D-myo-Inositol 3-phosphate <=> myo-Inositol. 1D-myo-Inositol 3-phosphate + H2O <=> myo-Inositol + Orthophosphate (R01187, EC 3.1.3.25). Catalysed by myo-inositol-1(or 4)-monophosphatase: suhB_2 (DSM110093_02116).
  Sulfate <=> Adenylyl sulfate. ATP + Sulfate <=> Diphosphate + Adenylyl sulfate (R00529, EC 2.7.7.4). Catalysed by sulfate adenylyltransferase subunit 2: cysD_1 (DSM110093_03592), cysD_2 (DSM110093_03853); sulfate adenylyltransferase: sat/cysC (DSM110093_00767).
  UDP-alpha-D-galactose <=> UDP-glucose. UDP-glucose <=> UDP-alpha-D-galactose (R00291, EC 5.1.3.2). Catalysed by UDP-glucose 4-epimerase: galE_1 (DSM110093_03580), galE_2 (DSM110093_03841).
  Phenylpyruvate <=> L-Phenylalanine. L-Phenylalanine + 2-Oxoglutarate <=> Phenylpyruvate + L-Glutamate (R00694, EC 2.6.1.9). Catalysed by histidinol-phosphate aminotransferase: hisC_1, hisC_2.
  alpha-D-Glucose 6-phosphate <=> D-Glucose 1-phosphate. D-Glucose 1-phosphate <=> alpha-D-Glucose 6-phosphate (R00959, EC 5.4.2.2). Catalysed by phosphomannomutase / phosphoglucomutase: algC.
  Choline <=> Betaine aldehyde. Choline + Acceptor <=> Betaine aldehyde + Reduced acceptor (R01025, EC 1.1.99.1). Catalysed by choline dehydrogenase: betA (DSM110093_00967).
  D-Glucose 1-phosphate <=> D-Glucose 6-phosphate (R08639, EC 5.4.2.2). Catalysed by phosphomannomutase / phosphoglucomutase: algC.
  Ubiquinone + NADH + H+ => Ubiquinol + NAD+. Ubiquinone + NADH + H+ + 4 H+ <=> Ubiquinol + NAD+ + 4 H+ (R11945, EC 7.1.1.2). Catalysed by NADH-quinone oxidoreductase subunit A: ndhC (DSM110093_01216); NADH-quinone oxidoreductase subunit D: nuoD (DSM110093_01220); NADH-quinone oxidoreductase subunit F: nqo1_2 (DSM110093_01224); NADH-quinone oxidoreductase subunit H: nuoH (DSM110093_01229); NADH-quinone oxidoreductase subunit I: nuoI (DSM110093_01230); NADH-quinone oxidoreductase subunit J: nuoJ (DSM110093_01232); NADH-quinone oxidoreductase subunit L: nuoL (DSM110093_01234); NADH-quinone oxidoreductase subunit M: nuoM (DSM110093_01235).
  D-Ribose 5-phosphate <=> 5-Phospho-alpha-D-ribose 1-diphosphate. ATP + D-Ribose 5-phosphate <=> AMP + 5-Phospho-alpha-D-ribose 1-diphosphate (R01049, EC 2.7.6.1). Catalysed by ribose-phosphate pyrophosphokinase: prs (DSM110093_00740).
  Malonyl-[acyl-carrier protein] + Hexadecanoyl-[acp] <=> 3-Oxostearoyl-[acp]. Hexadecanoyl-[acp] + Malonyl-[acyl-carrier protein] <=> 3-Oxostearoyl-[acp] + Acyl-carrier protein + CO2 (R07762, EC 2.3.1.179, 2.3.1.41). Catalysed by 3-oxoacyl-[acyl-carrier-protein] synthase I: fabB; 3-oxoacyl-[acyl-carrier-protein] synthase II: fabF_2.
  (2E)-Octadecenoyl-[acp] <=> Octadecanoyl-[acyl-carrier protein]. (2E)-Octadecenoyl-[acp] + NADH + H+ <=> Octadecanoyl-[acyl-carrier protein] + NAD+ (R07765, EC 1.3.1.9). Catalysed by enoyl-[acyl-carrier protein] reductase I: fabI_1, fabI_2.
  Retinol <=> Retinal. Retinol + NAD+ <=> Retinal + NADH + H+ (R02124, EC 1.1.1.1). Catalysed by S-(hydroxymethyl)glutathione dehydrogenase / alcohol dehydrogenase: frmA_1 (DSM110093_01729), flhA_1 (DSM110093_02187), frmA_2 (DSM110093_02675).
  Pantetheine 4'-phosphate <=> Dephospho-CoA. Dephospho-CoA + H2O <=> Pantetheine 4'-phosphate + AMP (R03036, EC 3.6.1.9). Catalysed by nucleoside triphosphate diphosphatase: mazG (DSM110093_01592).
  Acetoacetyl-CoA <=> Acetoacetate. Succinyl-CoA + Acetoacetate <=> Succinate + Acetoacetyl-CoA (R00410, EC 2.8.3.5). Catalysed by 3-oxoacid CoA-transferase subunit B: scoB (DSM110093_00884).
  Poly-beta-hydroxybutyrate <=> (R)-3-((R)-3-Hydroxybutanoyloxy)butanoate. Poly-beta-hydroxybutyrate + H2O <=> Poly[(R)-3-hydroxybutanoate]x + (R)-3-((R)-3-Hydroxybutanoyloxy)butanoate (R05118, EC 3.1.1.75). Catalysed by poly(3-hydroxybutyrate) depolymerase: DSM110093_01026.
  L-Glutamate <=> L-Glutamine. L-Glutamine + H2O <=> L-Glutamate + Ammonia (R00256, EC 6.3.5.5). Catalysed by carbamoyl-phosphate synthase large subunit: carB.
  L-Glutamate <=> D-Glutamate (R00260, EC 5.1.1.3). Catalysed by glutamate racemase: murI (DSM110093_01773).
  2-Oxoglutarate <=> L-Glutamate. 2 L-Glutamate + NADP+ <=> L-Glutamine + 2-Oxoglutarate + NADPH + H+ (R00114, EC 1.4.1.13). Catalysed by glutamate synthase (NADPH) large chain: gltB.
  L-Glutamate <=> (S)-1-Pyrroline-5-carboxylate. (S)-1-Pyrroline-5-carboxylate + NAD+ + 2 H2O <=> L-Glutamate + NADH + H+ (R00707, EC 1.2.1.88). Catalysed by RHH-type transcriptional regulator, proline utilization regulon repressor / proline dehydrogenase / delta 1-pyrroline-5-carboxylate dehydrogenase: putA.
  2-Oxoglutarate <=> L-Glutamate. L-Glutamate + NAD+ + H2O <=> 2-Oxoglutarate + Ammonia + NADH + H+ (R00243, EC 1.4.1.3). Catalysed by glutamate dehydrogenase (NAD(P)+): gdhA.
  L-erythro-4-Hydroxyglutamate <=> L-1-Pyrroline-3-hydroxy-5-carboxylate. L-1-Pyrroline-3-hydroxy-5-carboxylate + NAD+ + 2 H2O <=> L-erythro-4-Hydroxyglutamate + NADH + H+ (R04444, EC 1.2.1.88). Catalysed by RHH-type transcriptional regulator, proline utilization regulon repressor / proline dehydrogenase / delta 1-pyrroline-5-carboxylate dehydrogenase: putA.
  L-erythro-4-Hydroxyglutamate <=> L-1-Pyrroline-3-hydroxy-5-carboxylate. L-1-Pyrroline-3-hydroxy-5-carboxylate + NADP+ + 2 H2O <=> L-erythro-4-Hydroxyglutamate + NADPH + H+ (R04445, EC 1.2.1.88). Catalysed by RHH-type transcriptional regulator, proline utilization regulon repressor / proline dehydrogenase / delta 1-pyrroline-5-carboxylate dehydrogenase: putA.
  L-erythro-4-Hydroxyglutamate <=> L-4-Hydroxyglutamate semialdehyde. L-erythro-4-Hydroxyglutamate + NADH + H+ <=> L-4-Hydroxyglutamate semialdehyde + NAD+ + H2O (R05051, EC 1.2.1.88). Catalysed by RHH-type transcriptional regulator, proline utilization regulon repressor / proline dehydrogenase / delta 1-pyrroline-5-carboxylate dehydrogenase: putA.
  Glycolaldehyde <=> Glycolate. Glycolaldehyde + NAD+ + H2O <=> Glycolate + NADH + H+ (R01333, EC 1.2.1.21). Catalysed by lactaldehyde dehydrogenase / glycolaldehyde dehydrogenase: aldA_2 (DSM110093_02659).
  Glycine <=> L-2-Amino-3-oxobutanoic acid. Acetyl-CoA + Glycine <=> CoA + L-2-Amino-3-oxobutanoic acid (R00371, EC 2.3.1.29). Catalysed by glycine C-acetyltransferase: kbl (DSM110093_03390).
  Acetate <=> Acetyl adenylate. ATP + Acetate <=> Diphosphate + Acetyl adenylate (R00316, EC 6.2.1.1). Catalysed by acetyl-CoA synthetase: acsA_2, acsA_3.
  Acetyl adenylate <=> Acetyl-CoA. Acetyl adenylate + CoA <=> AMP + Acetyl-CoA (R00236, EC 6.2.1.1). Catalysed by acetyl-CoA synthetase: acsA_2, acsA_3.
  alpha-D-Ribose 1-methylphosphonate 5-triphosphate <=> alpha-D-Ribose 1-methylphosphonate 5-phosphate. alpha-D-Ribose 1-methylphosphonate 5-triphosphate + H2O <=> alpha-D-Ribose 1-methylphosphonate 5-phosphate + Diphosphate (R10186, EC 3.6.1.63). Catalysed by alpha-D-ribose 1-methylphosphonate 5-triphosphate diphosphatase: phnM_2 (DSM110093_02325).
  Methylglyoxal <=> Pyruvate. Methylglyoxal + NAD+ + H2O <=> Pyruvate + NADH + H+ (R00203, EC 1.2.1.22). Catalysed by lactaldehyde dehydrogenase / glycolaldehyde dehydrogenase: aldA_2.
  Pyruvate <=> Acetyl-CoA. Pyruvate + CoA + NAD+ <=> Acetyl-CoA + CO2 + NADH + H+ (R00209, EC 1.2.1.104). Catalysed by pyruvate dehydrogenase E1 component subunit beta: bfmBAB (DSM110093_01843); pyruvate dehydrogenase E1 component: aceE_2 (DSM110093_04199).
  D-Alanine <=> D-Alanyl-D-alanine. ATP + 2 D-Alanine <=> ADP + Orthophosphate + D-Alanyl-D-alanine (R01150, EC 6.3.2.4). Catalysed by D-alanine-D-alanine ligase: ddlB (DSM110093_01156).
  Phosphoenolpyruvate <=> Pyruvate. Nucleoside triphosphate + Pyruvate <=> NDP + Phosphoenolpyruvate (R02320, EC 2.7.1.40). Catalysed by pyruvate kinase: ttuE_2.
  2-Oxoglutarate <=> Succinyl-CoA. 2-Oxoglutarate + CoA + NAD+ <=> Succinyl-CoA + CO2 + NADH + H+ (R08549, EC 1.2.1.105). Catalysed by 2-oxoglutarate dehydrogenase E1 component: sucA (DSM110093_02429).
  (S)-3-Hydroxyisobutyrate <=> (S)-Methylmalonate semialdehyde. (S)-3-Hydroxyisobutyrate + NAD+ <=> (S)-Methylmalonate semialdehyde + NADH + H+ (R05066, EC 1.1.1.31). Catalysed by 3-hydroxyisobutyrate dehydrogenase: mmsB (DSM110093_01824).
  (S)-Methylmalonate semialdehyde <=> Propanoyl-CoA. (S)-Methylmalonate semialdehyde + CoA + NAD+ <=> Propanoyl-CoA + CO2 + NADH + H+ (R00935, EC 1.2.1.27). Catalysed by malonate-semialdehyde dehydrogenase (acetylating) / methylmalonate-semialdehyde dehydrogenase: bauC.
  Itaconate <=> Itaconyl-CoA. ATP + Itaconate + CoA <=> ADP + Orthophosphate + Itaconyl-CoA (R02404, EC 6.2.1.5). Catalysed by succinyl-CoA synthetase alpha subunit: sucD; succinyl-CoA synthetase beta subunit: sucC.
  GTP <=> GMP. GTP + H2O <=> GMP + Diphosphate (R00426, EC 3.6.1.9). Catalysed by nucleoside triphosphate diphosphatase: mazG.
  GTP <=> Guanosine 3'-diphosphate 5'-triphosphate. ATP + GTP <=> AMP + Guanosine 3'-diphosphate 5'-triphosphate (R00429, EC 2.7.6.5). Catalysed by GTP diphosphokinase / guanosine-3',5'-bis(diphosphate) 3'-diphosphatase: rsh (DSM110093_03226).
  Guanosine 3',5'-bis(diphosphate) <=> GDP. Guanosine 3',5'-bis(diphosphate) + H2O <=> GDP + Diphosphate (R00336, EC 3.1.7.2). Catalysed by GTP diphosphokinase / guanosine-3',5'-bis(diphosphate) 3'-diphosphatase: rsh.
  GDP <=> GTP. GTP + Pyruvate <=> GDP + Phosphoenolpyruvate (R00430, EC 2.7.1.40). Catalysed by pyruvate kinase: ttuE_2.
  Guanine <=> GMP. GMP + Diphosphate <=> Guanine + 5-Phospho-alpha-D-ribose 1-diphosphate (R01229, EC 2.4.2.8). Catalysed by hypoxanthine phosphoribosyltransferase: hpt (DSM110093_01431).
  Xanthine <=> Xanthosine 5'-phosphate. Xanthosine 5'-phosphate + Diphosphate <=> Xanthine + 5-Phospho-alpha-D-ribose 1-diphosphate (R02142, EC 2.4.2.8). Catalysed by hypoxanthine phosphoribosyltransferase: hpt.
  Tetrahydrofolate <=> 10-Formyltetrahydrofolate. 10-Formyltetrahydrofolate + H2O <=> Formate + Tetrahydrofolate (R00944, EC 3.5.1.10). Catalysed by formyltetrahydrofolate deformylase: purU_1 (DSM110093_00291), purU_2 (DSM110093_01928).
  L-Methionine <=> Methanethiol. O-Acetyl-L-homoserine + Methanethiol <=> L-Methionine + Acetate (R00651, EC 2.5.1.49). Catalysed by O-acetylhomoserine (thiol)-lyase: mgl (DSM110093_02091).
  AMP <=> Adenine. AMP + Diphosphate <=> Adenine + 5-Phospho-alpha-D-ribose 1-diphosphate (R00190, EC 2.4.2.7). Catalysed by adenine phosphoribosyltransferase: apt (DSM110093_00900).
  ATP <=> AMP. ATP + H2O <=> AMP + Diphosphate (R00087, EC 3.6.1.9). Catalysed by nucleoside triphosphate diphosphatase: mazG.
  dATP <=> dADP. dATP + Pyruvate <=> dADP + Phosphoenolpyruvate (R01138, EC 2.7.1.40). Catalysed by pyruvate kinase: ttuE_2.
  1-(5'-Phosphoribosyl)-5-amino-4-imidazolecarboxamide <=> 5-Amino-4-imidazolecarboxyamide. 1-(5'-Phosphoribosyl)-5-amino-4-imidazolecarboxamide + Diphosphate <=> 5-Amino-4-imidazolecarboxyamide + 5-Phospho-alpha-D-ribose 1-diphosphate (R04378, EC 2.4.2.7). Catalysed by adenine phosphoribosyltransferase: apt.
  Hypoxanthine <=> Adenine. Adenine + H2O <=> Hypoxanthine + Ammonia (R01244, EC 3.5.4.2). Catalysed by adenine deaminase: ade (DSM110093_00240).
  IMP <=> Hypoxanthine. IMP + Diphosphate <=> Hypoxanthine + 5-Phospho-alpha-D-ribose 1-diphosphate (R01132, EC 2.4.2.8). Catalysed by hypoxanthine phosphoribosyltransferase: hpt.
  CTP <=> CMP. CTP + H2O <=> CMP + Diphosphate (R00515, EC 3.6.1.9, 3.6.1.-). Catalysed by nucleoside triphosphate diphosphatase: mazG; nucleoside triphosphate pyrophosphatase: yhdE (DSM110093_02218).
  dCTP <=> dUTP. dCTP + H2O <=> dUTP + Ammonia (R02325, EC 3.5.4.13). Catalysed by dCTP deaminase: dcd (DSM110093_01565).
  dUDP <=> dUMP. ATP + dUMP <=> ADP + dUDP (R02098, EC 2.7.4.9). Catalysed by dTMP kinase: tmk.
  alpha-D-Ribose 1-phosphate <=> D-Ribose 5-phosphate (R01057, EC 5.4.2.2). Catalysed by phosphomannomutase / phosphoglucomutase: algC.
  UMP <=> UTP. UTP + H2O <=> UMP + Diphosphate (R00662, EC 3.6.1.9, 3.6.1.-). Catalysed by nucleoside triphosphate diphosphatase: mazG; nucleoside triphosphate pyrophosphatase: yhdE.
  Inositol 1-phosphate <=> myo-Inositol. Inositol 1-phosphate + H2O <=> myo-Inositol + Orthophosphate (R01185, EC 3.1.3.25). Catalysed by myo-inositol-1(or 4)-monophosphatase: suhB_2.
  UDP-N-acetylmuramoyl-L-alanyl-D-glutamyl-6-carboxy-L-lysyl-D-alanyl-D-alanine <=> Undecaprenyl-diphospho-N-acetylmuramoyl-L-alanyl-D-glutamyl-meso-2,6-diaminopimeloyl-D-alanyl-D-alanine. UDP-N-acetylmuramoyl-L-alanyl-D-glutamyl-6-carboxy-L-lysyl-D-alanyl-D-alanine + di-trans,poly-cis-Undecaprenyl phosphate <=> UMP + Undecaprenyl-diphospho-N-acetylmuramoyl-L-alanyl-D-glutamyl-meso-2,6-diaminopimeloyl-D-alanyl-D-alanine (R05630, EC 2.7.8.13). Catalysed by phospho-N-acetylmuramoyl-pentapeptide-transferase: mraY (DSM110093_01144).
  UDP-glucose <=> D-Glucose 1-phosphate. UDP-glucose + H2O <=> UMP + D-Glucose 1-phosphate (R00287, EC 3.6.1.9). Catalysed by nucleoside triphosphate diphosphatase: mazG.
  (Indol-3-yl)acetamide <=> 3-Indoleacetonitrile. (Indol-3-yl)acetamide <=> 3-Indoleacetonitrile + H2O (R04020, EC 4.2.1.84). Catalysed by nitrile hydratase subunit alpha: DSM110093_01045.
  Nicotinate D-ribonucleotide <=> Nicotinate. Nicotinate D-ribonucleotide + Diphosphate + ADP + Orthophosphate <=> Nicotinate + 5-Phospho-alpha-D-ribose 1-diphosphate + ATP + H2O + H+ (R01724, EC 6.3.4.21). Catalysed by nicotinate phosphoribosyltransferase: pncB (DSM110093_03326).
  Nicotinate D-ribonucleotide <=> Deamino-NAD+. Deamino-NAD+ + H2O <=> AMP + Nicotinate D-ribonucleotide (R03004, EC 3.6.1.9). Catalysed by nucleoside triphosphate diphosphatase: mazG.
  dGDP <=> dGTP. dGTP + Pyruvate <=> dGDP + Phosphoenolpyruvate (R01858, EC 2.7.1.40). Catalysed by pyruvate kinase: ttuE_2.
  Formate <=> CO2. Formate + NAD+ <=> H+ + CO2 + NADH (R00519, EC 1.17.1.9). Catalysed by formate dehydrogenase beta subunit: nqo1_1 (DSM110093_01098).
  dTTP <=> dTMP. dTTP + H2O <=> dTMP + Diphosphate (R11323, EC 3.6.1.9, 3.6.1.-). Catalysed by nucleoside triphosphate diphosphatase: mazG; nucleoside triphosphate pyrophosphatase: yhdE.
  Pimeloyl-CoA <=> 6-Carboxyhex-2-enoyl-CoA. Pimeloyl-CoA + NAD+ <=> 6-Carboxyhex-2-enoyl-CoA + NADH + H+ (R05311, EC 1.3.1.62). Catalysed by pimeloyl-CoA dehydrogenase small subunit: carC_2 (DSM110093_02836).
  (S)-Allantoin <=> (R)(-)-Allantoin (R03925, EC 5.1.99.3). Catalysed by allantoin racemase: hyuA (DSM110093_04093).
  Urea <=> HCO3-. Urea + 2 H2O <=> HCO3- + 2 Ammonia (R13420, EC 3.5.1.5). Catalysed by urease subunit alpha: ureC1 (DSM110093_04183); urease subunit gamma: ureA1 (DSM110093_04180).
  S-(Hydroxymethyl)glutathione <=> S-Formylglutathione. S-(Hydroxymethyl)glutathione + NAD+ <=> S-Formylglutathione + NADH + H+ (R06983, EC 1.1.1.284). Catalysed by S-(hydroxymethyl)glutathione dehydrogenase / alcohol dehydrogenase: frmA_1, flhA_1, frmA_2.
  Propanoate <=> Propanoyl-CoA. ATP + Propanoate + CoA <=> AMP + Diphosphate + Propanoyl-CoA (R00925, EC 6.2.1.1, 6.2.1.17). Catalysed by acetyl-CoA synthetase: acsA_2, acsA_3; propionyl-CoA synthetase: acsA_1 (DSM110093_00794).
  myo-Inositol 4-phosphate <=> myo-Inositol. myo-Inositol 4-phosphate + H2O <=> myo-Inositol + Orthophosphate (R01186, EC 3.1.3.25). Catalysed by myo-inositol-1(or 4)-monophosphatase: suhB_2.
  3,4-Dihydroxymandelaldehyde <=> 3,4-Dihydroxyphenylethyleneglycol. 3,4-Dihydroxyphenylethyleneglycol + NAD+ <=> 3,4-Dihydroxymandelaldehyde + NADH + H+ (R04880, EC 1.1.1.1). Catalysed by S-(hydroxymethyl)glutathione dehydrogenase / alcohol dehydrogenase: frmA_1, flhA_1, frmA_2.
  L-Glutamate 5-semialdehyde <=> L-Glutamate. L-Glutamate 5-semialdehyde + NAD+ + H2O <=> L-Glutamate + NADH + H+ (R00245, EC 1.2.1.88). Catalysed by RHH-type transcriptional regulator, proline utilization regulon repressor / proline dehydrogenase / delta 1-pyrroline-5-carboxylate dehydrogenase: putA.
  Cys-Gly <=> Glycine + L-Cysteine. Cys-Gly + H2O <=> L-Cysteine + Glycine (R00899, EC 3.4.11.1). Catalysed by leucyl aminopeptidase: pepA_1 (DSM110093_00425), pepA_2 (DSM110093_01607).
  R-S-Cysteinylglycine <=> S-Substituted L-cysteine. R-S-Cysteinylglycine + H2O <=> S-Substituted L-cysteine + Glycine (R04951, EC 3.4.11.1). Catalysed by leucyl aminopeptidase: pepA_1, pepA_2.
  Glutathione disulfide <=> Glutathione. 2 Glutathione + NADP+ <=> Glutathione disulfide + NADPH + H+ (R00115, EC 1.8.1.7). Catalysed by glutathione reductase (NADPH): garB_2 (DSM110093_01086).
  Glutathione <=> 5-Oxoproline + Cys-Gly. Glutathione <=> Cys-Gly + 5-Oxoproline (R11861, EC 4.3.2.7). Catalysed by glutathione-specific gamma-glutamylcyclotransferase: chaC (DSM110093_00727).
  4-Hydroxy-2-oxoglutarate <=> Glyoxylate. 4-Hydroxy-2-oxoglutarate <=> Pyruvate + Glyoxylate (R00470, EC 4.1.3.42). Catalysed by 2-dehydro-3-deoxyphosphogluconate aldolase / (4S)-4-hydroxy-2-oxoglutarate aldolase: eda.
  ITP <=> IMP. ITP + H2O <=> IMP + Diphosphate (R00720, EC 3.6.1.66, 3.6.1.8). Catalysed by nucleoside triphosphate diphosphatase: mazG.
  Ethanol <=> Acetaldehyde. Ethanol + NAD+ <=> Acetaldehyde + NADH + H+ (R00754, EC 1.1.1.1). Catalysed by S-(hydroxymethyl)glutathione dehydrogenase / alcohol dehydrogenase: frmA_1, flhA_1, frmA_2.
  O-Acetyl-L-homoserine <=> L-Homocysteine. O-Acetyl-L-homoserine + Hydrogen sulfide <=> L-Homocysteine + Acetate (R01287, EC 2.5.1.49). Catalysed by O-acetylhomoserine (thiol)-lyase: mgl.
  Acyl-[acyl-carrier protein] <=> trans-2,3-Dehydroacyl-[acyl-carrier protein]. Acyl-[acyl-carrier protein] + NADP+ <=> trans-2,3-Dehydroacyl-[acyl-carrier protein] + NADPH + H+ (R01404, EC 1.3.1.10). Catalysed by enoyl-[acyl-carrier protein] reductase I: fabI_1, fabI_2.
  O-Acetyl-L-homoserine <=> L-Homocysteine. O-Acetyl-L-homoserine + Thiosulfate + Thioredoxin + H+ <=> L-Homocysteine + Sulfite + Thioredoxin disulfide + Acetate (R02026). Catalysed by O-acetylhomoserine (thiol)-lyase: mgl.
  (S)-Lactaldehyde <=> (S)-Lactate. (S)-Lactaldehyde + NAD+ + H2O <=> (S)-Lactate + NADH + H+ (R01446, EC 1.2.1.22). Catalysed by lactaldehyde dehydrogenase / glycolaldehyde dehydrogenase: aldA_2.
  Nicotinamide D-ribonucleotide <=> NAD+. NAD+ + H2O <=> AMP + Nicotinamide D-ribonucleotide (R00103, EC 3.6.1.9). Catalysed by nucleoside triphosphate diphosphatase: mazG.
  (3R)-3-Hydroxyacyl-[acyl-carrier protein] <=> trans-2,3-Dehydroacyl-[acyl-carrier protein]. (3R)-3-Hydroxyacyl-[acyl-carrier protein] <=> trans-2,3-Dehydroacyl-[acyl-carrier protein] + H2O (R10208, EC 4.2.1.59). Catalysed by 3-hydroxyacyl-[acyl-carrier protein] dehydratase / trans-2-decenoyl-[acyl-carrier protein] isomerase: fabA.
  UDPMurNAc(oyl-L-Ala-D-gamma-Glu-L-Lys-D-Ala-D-Ala) <=> MurAc(oyl-L-Ala-D-gamma-Glu-L-Lys-D-Ala-D-Ala)-diphospho-undecaprenol. UDPMurNAc(oyl-L-Ala-D-gamma-Glu-L-Lys-D-Ala-D-Ala) + di-trans,poly-cis-Undecaprenyl phosphate <=> UMP + MurAc(oyl-L-Ala-D-gamma-Glu-L-Lys-D-Ala-D-Ala)-diphospho-undecaprenol (R05629, EC 2.7.8.13). Catalysed by phospho-N-acetylmuramoyl-pentapeptide-transferase: mraY.
  2',3'-Cyclic AMP <=> 3'-AMP. 2',3'-Cyclic AMP + H2O <=> 3'-AMP (R03537, EC 3.1.4.16). Catalysed by 2',3'-cyclic-nucleotide 2'-phosphodiesterase: ymdB (DSM110093_00958).
  2',3'-Cyclic UMP <=> 3'-UMP. 2',3'-Cyclic UMP + H2O <=> 3'-UMP (R03538, EC 3.1.4.16). Catalysed by 2',3'-cyclic-nucleotide 2'-phosphodiesterase: ymdB.
  Carbamate <=> Carbamoyl phosphate. ATP + Carbamate <=> ADP + Carbamoyl phosphate (R01395, EC 6.3.5.5). Catalysed by carbamoyl-phosphate synthase large subunit: carB.
  Glutaminyl-tRNA <=> L-Glutamyl-tRNA(Gln). Glutaminyl-tRNA + L-Glutamate + Orthophosphate + ADP <=> L-Glutamyl-tRNA(Gln) + L-Glutamine + ATP + H2O (R03905, EC 6.3.5.7). Catalysed by aspartyl-tRNA(Asn)/glutamyl-tRNA(Gln) amidotransferase subunit B: gatB (DSM110093_01173); aspartyl-tRNA(Asn)/glutamyl-tRNA(Gln) amidotransferase subunit C: gatC (DSM110093_00946).
  2',3'-Cyclic CMP <=> 3'-CMP. 2',3'-Cyclic CMP + H2O <=> 3'-CMP (R03929, EC 3.1.4.16). Catalysed by 2',3'-cyclic-nucleotide 2'-phosphodiesterase: ymdB.
  2',3'-Cyclic GMP <=> Guanosine 3'-phosphate. 2',3'-Cyclic GMP + H2O <=> Guanosine 3'-phosphate (R05135, EC 3.1.4.16). Catalysed by 2',3'-cyclic-nucleotide 2'-phosphodiesterase: ymdB.
  trans-3-Chloroallyl aldehyde <=> trans-3-Chloro-2-propene-1-ol. trans-3-Chloro-2-propene-1-ol + NAD+ <=> trans-3-Chloroallyl aldehyde + NADH + H+ (R05233, EC 1.1.1.1). Catalysed by S-(hydroxymethyl)glutathione dehydrogenase / alcohol dehydrogenase: frmA_1, flhA_1, frmA_2.
  cis-3-Chloroallyl aldehyde <=> cis-3-Chloro-2-propene-1-ol. cis-3-Chloro-2-propene-1-ol + NAD+ <=> cis-3-Chloroallyl aldehyde + NADH + H+ (R05234, EC 1.1.1.1). Catalysed by S-(hydroxymethyl)glutathione dehydrogenase / alcohol dehydrogenase: frmA_1, flhA_1, frmA_2.
  (S)-2-Aminobutanoate <=> gamma-L-Glutamyl-L-2-aminobutyrate. ATP + L-Glutamate + (S)-2-Aminobutanoate <=> ADP + Orthophosphate + gamma-L-Glutamyl-L-2-aminobutyrate (R10993, EC 6.3.2.2). Catalysed by glutamate---cysteine ligase: egtA.
  gamma-L-Glutamyl-L-2-aminobutyrate <=> Ophthalmate. ATP + gamma-L-Glutamyl-L-2-aminobutyrate + Glycine <=> ADP + Orthophosphate + Ophthalmate (R10994, EC 6.3.2.3). Catalysed by glutathione synthase: gshB.
  Acyl-[acyl-carrier protein] + Malonyl-[acyl-carrier protein] <=> 3-Oxoacyl-[acyl-carrier protein] + CO2 + Acyl-carrier protein (R02768, EC 2.3.1.179, 2.3.1.41). Catalysed by 3-oxoacyl-[acyl-carrier-protein] synthase I: fabB; 3-oxoacyl-[acyl-carrier-protein] synthase II: fabF_2.

## Other genes on the map
  petB (DSM110093_00200): ubiquinol-cytochrome c reductase cytochrome b subunit [K00412]
  atpE (DSM110093_03078): F-type H+-transporting ATPase subunit c [K02110]
  atpA (DSM110093_00735): F-type H+/Na+-transporting ATPase subunit alpha [K02111; EC 7.1.2.2, 7.2.2.1]
  atpD (DSM110093_00737): F-type H+/Na+-transporting ATPase subunit beta [K02112; EC 7.1.2.2, 7.2.2.1]
  ftsI (DSM110093_01141): cell division protein FtsI (penicillin-binding protein 3) [K03587; EC 3.4.16.4]

## Modules complete in this genome
  De novo purine biosynthesis, PRPP + glutamine => IMP (M00048)
  Citrate cycle, first carbon oxidation, oxaloacetate => 2-oxoglutarate (M00010)
  PRPP biosynthesis, ribose-5P => PRPP (M00005)
  Glutathione biosynthesis, glutamate => glutathione (M00118)
  Isoleucine biosynthesis, threonine => 2-oxobutanoate => isoleucine (M00570)
  Proline degradation, proline => glutamate (M00970)
  GDP-Man biosynthesis, Fru-6P => GDP-Man (M01000)
